Path2Models BMID000000142222: Citrate cycle (TCA cycle)
Organism: Solitalea canadensis (strain ATCC 29591 / DSM 3403 / NBRC 15130 / NCIMB 12057 / USAM 9D)
26 reactions and 28 genes.
The model assigns no subsystems; reactions are grouped by the KEGG pathway of their KEGG reaction, so a group may be only a fragment of its pathway. Arrows are two-way because the pipeline did not curate directions.

- H(+) + oxalatosuccinate(3-) ⇌ CO(2) + 2-oxoglutarate in the intracellular. oxalosuccinate carboxy-lyase (2-oxoglutarate-forming) (EC 1.1.1.41, 1.1.1.42, 4.1.1.-), encoded by Solca_0317. KEGG R00268.
- 2 H(+) + 2-oxoglutarate + Thiamine diphosphate ⇌ CO(2) + 3-Carboxy-1-hydroxypropyl-ThPP in the intracellular. R00621 (EC 1.2.4.2), encoded by Solca_3127 or Solca_1309 or Solca_1867 or Solca_2674 or Solca_3096 or Solca_3126. KEGG R00621.
- [Dihydrolipoyllysine-residue succinyltransferase] S-succinyldihydrolipoyllysine + Thiamine diphosphate ⇌ 3-Carboxy-1-hydroxypropyl-ThPP + Enzyme N6-(lipoyl)lysine in the intracellular. R03316 (EC 1.2.4.2), encoded by Solca_3127 or Solca_1309 or Solca_1867 or Solca_2674 or Solca_3096 or Solca_3126. KEGG R03316.
- H(+) + [Dihydrolipoyllysine-residue acetyltransferase] S-acetyldihydrolipoyllysine + Thiamine diphosphate ⇌ 2-Hydroxyethyl-ThPP + Enzyme N6-(lipoyl)lysine in the intracellular. R03270 (EC 1.2.4.1), encoded by Solca_3427 or Solca_4218 or Solca_1309 or Solca_2674 or Solca_3096 or Solca_4219. KEGG R03270.
- H(+) + H(+) + pyruvate + Thiamine diphosphate ⇌ CO(2) + 2-Hydroxyethyl-ThPP in the intracellular. pyruvate:thiamin diphosphate acetaldehydetransferase (decarboxylating) (EC 1.2.4.1, 2.2.1.6, 4.1.1.1), encoded by Solca_3427 or Solca_4218 or Solca_1881 or Solca_1882 or Solca_1309 or Solca_2674 or Solca_3096 or Solca_4219. KEGG R00014.
- H(+) + oxaloacetate + GTP ⇌ CO(2) + GDP(2-) + phosphoenolpyruvate in the intracellular. GTP:oxaloacetate carboxy-lyase (adding GTP;phosphoenolpyruvate-forming) (EC 4.1.1.32), encoded by Solca_2779 or Solca_3290 or Solca_3749. KEGG R00431.
- H(+) + CO(2) + phosphoenolpyruvate + IDP ⇌ ITP(3-) + oxaloacetate in the intracellular. ITP:oxaloacetate carboxy-lyase (adding ITP; phosphoenolpyruvate-forming) (EC 4.1.1.32, 4.1.1.49), encoded by Solca_2779 or Solca_3290 or Solca_3749. KEGG R00726.
- H(+) + phosphate + IDP + succinyl-CoA(5-) ⇌ CoA + succinate(2-) + ITP(3-) in the intracellular. Succinate:CoA ligase (IDP-forming) (EC 6.2.1.4), encoded by Solca_0287 or Solca_1283. KEGG R00727.
- ADP + phosphate + succinyl-CoA(5-) ⇌ CoA + succinate(2-) + ATP in the intracellular. Succinate:CoA ligase (ADP-forming) (EC 6.2.1.4, 6.2.1.5), encoded by Solca_0287 or Solca_1283. KEGG R00405.
- H(+) + CoA + succinate(2-) + GTP ⇌ GDP(2-) + phosphate + succinyl-CoA(5-) in the intracellular. Succinate:CoA ligase (GDP-forming) (EC 6.2.1.4), encoded by Solca_0287 or Solca_1283. KEGG R00432.
- dihydrolipoylprotein + succinyl-CoA(5-) ⇌ CoA + [Dihydrolipoyllysine-residue succinyltransferase] S-succinyldihydrolipoyllysine in the intracellular. succinyl-CoA:enzyme N6-(dihydrolipoyl)lysine S-succinyltransferase (EC 2.3.1.61), encoded by Solca_1867 or Solca_3126 or Solca_1309 or Solca_2674 or Solca_3096 or Solca_3127. KEGG R02570.
- 2 H(+) + CO(2) + 2 reduced ferredoxin + succinyl-CoA(5-) ⇌ CoA + 2 oxidized ferredoxin + 2-oxoglutarate in the intracellular. 2-oxoglutarate:ferredoxin oxidoreductase (decarboxylating) (EC 1.2.7.3), encoded by Solca_1309 or Solca_1867 or Solca_2674 or Solca_3096 or Solca_3126 or Solca_3127. KEGG R01197.
- NAD(+) + isocitrate(3-) ⇌ NADH(2-) + CO(2) + 2-oxoglutarate in the intracellular. Isocitrate:NAD+ oxidoreductase (decarboxylating) (EC 1.1.1.286, 1.1.1.41), encoded by Solca_0317. KEGG R00709.
- CO(2) + ADP + phosphoenolpyruvate ⇌ ATP + oxaloacetate in the intracellular. ATP:oxaloacetate carboxy-lyase (transphosphorylating;phosphoenolpyruvate-forming) (EC 4.1.1.49), encoded by Solca_3749 or Solca_2779 or Solca_3290. KEGG R00341.
- H2O + acetyl-CoA(4-) + oxaloacetate ⇌ H(+) + CoA + citrate in the intracellular. acetyl-CoA:oxaloacetate C-acetyltransferase (thioester-hydrolysing) (EC 2.3.3.1, 2.3.3.3, 4.1.3.7), encoded by Solca_1921. KEGG R00351.
- H2O + cis-aconitate(3-) ⇌ citrate in the intracellular. citrate hydro-lyase (cis-aconitate-forming) (EC 4.2.1.3, 4.2.1.4), encoded by Solca_2963. KEGG R01325.
- CoA + citrate + ATP ⇌ acetyl-CoA(4-) + oxaloacetate + ADP + phosphate in the intracellular. acetyl-CoA:oxaloacetate C-acetyltransferase [(pro-S)-carboxymethyl-forming, ADP-phosphorylating] (EC 2.3.3.8, 4.1.3.6), encoded by Solca_1921. KEGG R00352.
- dihydrolipoylprotein + acetyl-CoA(4-) ⇌ CoA + [Dihydrolipoyllysine-residue acetyltransferase] S-acetyldihydrolipoyllysine in the intracellular. acetyl-CoA:enzyme N6-(dihydrolipoyl)lysine S-acetyltransferase (EC 2.3.1.12), encoded by Solca_4219 or Solca_1309 or Solca_2674 or Solca_3096 or Solca_3427 or Solca_4218. KEGG R02569.
- H(+) + CO(2) + reduced ferredoxin + acetyl-CoA(4-) ⇌ CoA + oxidized ferredoxin + pyruvate in the intracellular. pyruvate:ferredoxin 2-oxidoreductase (CoA-acetylating) (EC 1.2.7.-, 1.2.7.1), encoded by Solca_1309 or Solca_2572 or Solca_2674 or Solca_3096 or Solca_3427 or Solca_4218 or Solca_4219. KEGG R01196.
- pyruvate + ATP + bicarbonate ⇌ H(+) + oxaloacetate + ADP + phosphate in the intracellular. Pyruvate:carbon-dioxide ligase (ADP-forming) (EC 6.4.1.1), encoded by Solca_3278 or Solca_3074. KEGG R00344.
- H(+) + NADH(2-) + oxaloacetate ⇌ NAD(+) + (S)-malate in the intracellular. (S)-malate:NAD+ oxidoreductase (EC 1.1.1.299, 1.1.1.37, 1.1.1.38), encoded by Solca_0487. KEGG R00342.
- H2O + fumarate(2-) ⇌ (S)-malate in the intracellular. (S)-malate hydro-lyase (fumarate-forming) (EC 4.2.1.2), encoded by Solca_4243. KEGG R01082.
- H(+) + NADH(2-) + Enzyme N6-(lipoyl)lysine ⇌ dihydrolipoylprotein + NAD(+) in the intracellular. enzyme N6-(dihydrolipoyl)lysine:NAD+ oxidoreductase (EC 1.8.1.4), encoded by Solca_1309 or Solca_2674 or Solca_3096 or Solca_1867 or Solca_3126 or Solca_3127 or Solca_3238 or Solca_3427 or Solca_4218 or Solca_4219. KEGG R07618.
- succinate(2-) + Ubiquinone ⇌ Ubiquinol + fumarate(2-) in the intracellular. Succinate:ubiquinone oxidoreductase (EC 1.3.5.1), encoded by Solca_3762 or Solca_3763 or Solca_3764. KEGG R02164.
- H(+) + oxalatosuccinate(3-) + NADPH ⇌ NADP(+) + isocitrate(3-) in the intracellular. Isocitrate:NADP+ oxidoreductase (EC 1.1.1.42), encoded by Solca_0317. KEGG R01899.
- H2O + cis-aconitate(3-) ⇌ isocitrate(3-) in the intracellular. isocitrate hydro-lyase (cis-aconitate-forming) (EC 4.2.1.3), encoded by Solca_2963. KEGG R01900.

Genes: Solca_3427, Solca_4218, Solca_1881, Solca_1882, Solca_1309, Solca_2674, Solca_3096, Solca_4219, Solca_1867, Solca_3126, Solca_3127, Solca_3238, Solca_2779, Solca_3290, Solca_3749, Solca_0287, Solca_1283, Solca_0317, Solca_4243, Solca_2963, Solca_1921, Solca_0487, Solca_3278, Solca_3074, Solca_2572, Solca_3762, Solca_3763, Solca_3764